blankName (saracardoso/Metabolic_Models): Pentose phosphate pathway
Organism: Homo sapiens
29 reactions and 29 genes.

- ribose-5-phosphate <-> ribulose-5-phosphate in the endoplasmic reticulum. MAR04351 (EC 5.3.1.6), encoded by RPIA. PMID 14690456, 14988808, 15234337, 2843500.
- ribose-1-phosphate <-> ribose-5-phosphate in the cytosol. MAR04354 (EC 5.4.2.2, 5.4.2.7), encoded by PGM1 or PGM2. PMID 14953458, 3023765, 5769188, 8050998.
- ATP + ribose-5-phosphate -> AMP + H+ + PRPP in the cytosol. MAR04052 (EC 2.7.6.1), encoded by PRPS2 or PRPS1 or PRPS1L1. PMID 11101685, 7572345.
- ADP + H+ + ribose-5-phosphate <-> ATP + ribose in the cytosol. MAR04350 (EC 2.7.1.15), encoded by BABAM2 or RBKS. PMID 13295274, 17618002.
- H+ + NADH + ribose <-> NAD+ + ribitol in the cytosol. MAR04841 (EC 1.2.1.5), encoded by ALDH3B1 or ALDH3A1 or ALDH3B2 or ALDH1A3. PMID 15234337.
- ribose-5-phosphate <-> ribulose-5-phosphate in the cytosol. MAR04352 (EC 5.3.1.6), encoded by RPIA. PMID 14690456, 14988808, 15234337, 2843500.
- 2 ribulose-5-phosphate <-> 2 D-xylulose-5-phosphate in the cytosol. Ribulose 5-Phosphate 3-Epimerase (EC 5.1.3.1), encoded by RPE. PMID 4382012, 13575411.
- D-xylulose-5-phosphate + erythrose-4-phosphate <-> fructose-6-phosphate + GAP in the cytosol. MAR04404 (EC 2.2.1.1), encoded by TKTL1 or TKTL2 or TKT. PMID 234468, 2495942, 2843500, 3089282, 5141430, 7115375, 7154948, 9924800.
- GAP + sedoheptulose-7-phosphate <-> erythrose-4-phosphate + fructose-6-phosphate in the cytosol. MAR04565 (EC 2.2.1.2), encoded by TALDO1. PMID 8549825.
- 2-deoxy-D-ribose-5-phosphate <-> acetaldehyde + GAP in the cytosol. MAR04398 (EC 4.1.2.4), encoded by DERA. PMID 4989681, 9226884.
- D-xylulose-5-phosphate + ribose-5-phosphate <-> GAP + sedoheptulose-7-phosphate in the cytosol. MAR04501 (EC 2.2.1.1), encoded by TKTL1 or TKTL2 or TKT. PMID 13385248, 2495942.
- ADP + H+ + sedoheptulose-1,7-bisphosphate <-> ATP + sedoheptulose-7-phosphate in the cytosol. MAR04567 (EC 2.7.1.11), encoded by PFKP or PFKL or PFKM. PMID 4084320, 4272358.
- H+ + sedoheptulose-1,7-bisphosphate + UDP <-> sedoheptulose-7-phosphate + UTP in the cytosol. MAR04568 (EC 2.7.1.11), encoded by PFKP or PFKL or PFKM. PMID 11945275.
- D-xylulose-5-phosphate -> ribulose-5-phosphate in the cytosol. MAR04477 (EC 5.1.3.1), encoded by RPE or RPEL1. PMID 15234337, 234468, 2843500. Closed in the default model.
- 2-deoxy-D-ribose-1-phosphate <-> 2-deoxy-D-ribose-5-phosphate in the cytosol. MAR04710 (EC 5.4.2.7), encoded by PGM2 or ST20. PMID 3023765.
- ATP + deoxyribose -> 2-deoxy-D-ribose-5-phosphate + ADP + H+ in the cytosol. MAR08074 (EC 2.7.1.15), encoded by BABAM2 or RBKS.
- NAD+ + D-Arabitol <-> H+ + L-xylulose + NADH in the cytosol. L-Arabinitol 4-Dehydrogenase (EC 3.1.1.4), no gene assigned. PMID 16435225.
- H2O + Glycyl-Phenylalanine -> glycine + phenylalanine in the cytosol. Hydrolysis of Glycylphenylalanine, no gene assigned. Closed in the default model.
- glucose-6-phosphate + NADP+ -> glucono-1,5-lactone-6-phosphate + H+ + NADPH in the endoplasmic reticulum. MAR04304 (EC 1.1.1.49), encoded by G6PD. PMID 15774558, 16756494, 2753047, 4169027.
- glucono-1,5-lactone-6-phosphate + H2O -> 6-phospho-D-gluconate + H+ in the endoplasmic reticulum. MAR04623 (EC 3.1.1.31), encoded by H6PD or PGLS. PMID 3858849, 3932573, 6852020, 971315.
- 6-phospho-D-gluconate + NADP+ -> CO2 + NADPH + ribulose-5-phosphate in the endoplasmic reticulum. MAR04473 (EC 1.1.1.44), encoded by PGD. PMID 12398160, 1504088, 15558954, 16756494, 2753047, 3943305, 6212636, 7194116, 7225115, 7623792.
- glucono-1,5-lactone-6-phosphate + H+ + NADH <-> glucose-6-phosphate + NAD+ in the endoplasmic reticulum. MAR08653 (EC 3.1.1.31), encoded by H6PD or PGLS.
- glucono-1,5-lactone-6-phosphate + H+ + NADPH <-> glucose-6-phosphate + NADP+ in the cytosol. MAR04306 (EC 1.1.1.49), encoded by G6PD. PMID 15774558, 16756494, 2753047, 4169027.
- 3 glucose-6-phosphate + 3 NADP+ -> 3 glucono-1,5-lactone-6-phosphate + 3 H+ + 3 NADPH in the cytosol. Glucose 6-Phosphate Dehydrogenase, encoded by G6PD. PMID 4382012, 13575411.
- glucono-1,5-lactone-6-phosphate + H2O -> 6-phospho-D-gluconate + H+ in the cytosol. MAR04625 (EC 3.1.1.31), encoded by H6PD or PGLS. PMID 3858849, 3932573, 6852020, 971315.
- 6-phospho-D-gluconate + NADP+ -> CO2 + NADPH + ribulose-5-phosphate in the cytosol. MAR04474 (EC 1.1.1.44), encoded by PGD. PMID 12398160, 1504088, 15558954, 16756494, 2753047, 3943305, 6212636, 7194116, 7225115, 7623792.
- 6-phospho-D-gluconate + ADP + H+ <-> ATP + D-gluconic acid in the cytosol. MAR04476 (EC 2.3.1.57), encoded by SAT1 or SAT2. PMID 10978316.
- 3 6-phospho-D-gluconate + 3 NADP+ -> 3 CO2 + 3 NADPH + 3 ribulose-5-phosphate in the cytosol. Phosphogluconate Dehydrogenase (EC 1.1.1.44), encoded by PGD. PMID 4382012, 13575411.
- 3 glucono-1,5-lactone-6-phosphate + 3 H2O -> 3 6-phospho-D-gluconate + 3 H+ in the cytosol. 6-Phosphogluconolactonase (EC 3.1.1.31), encoded by PGLS. PMID 4382012, 13575411.

Genes: PRPS2, PRPS1, PRPS1L1, G6PD, BABAM2, RBKS, RPIA, PGM1, PGM2, DERA, TKTL1, TKTL2, TKT, PGD, SAT1, SAT2, RPE, RPEL1, TALDO1, PFKP, PFKL, PFKM, H6PD, PGLS, ST20, ALDH3B1, ALDH3A1, ALDH3B2, ALDH1A3